GCA_002925905.1 (dienerlab/2026_strain_course): trehalose degradation II (cytosolic)
Organism: an organism or community that the file does not name
40 reactions and 5 genes.

1. alpha,alpha-Trehalose glucohydrolase, EC 3.2.1.28
   H2O + TRHL -> 2 D-Glucose  (cytosol)
   Genes: PRDB01000002_1_318 or PRDB01000025_1_52

2. ATP:D-glucose 6-phosphotransferase, EC 2.7.1.1, 2.7.1.2
   D-Glucose + ATP -> H+ + ADP + D-glucose-6-phosphate  (cytosol)
   Genes: PRDB01000009_1_21

3. ITP:D-glucose 6-phosphotransferase, EC 2.7.1.1, 2.7.1.2
   D-Glucose + ITP -> H+ + D-glucose-6-phosphate + IDP  (cytosol)
   Genes: PRDB01000009_1_21

4. dATP:D-glucose 6-phosphotransferase, EC 2.7.1.1, 2.7.1.2
   D-Glucose + dATP -> H+ + D-glucose-6-phosphate + dADP  (cytosol)
   Genes: PRDB01000009_1_21

5. ATP:D-fructose 6-phosphotransferase, EC 2.7.1.1, 2.7.1.2
   ATP + D-Fructose -> H+ + ADP + D-fructose-6-phosphate  (cytosol)
   Genes: PRDB01000006_1_285 or PRDB01000008_1_246 or PRDB01000009_1_21

6. ITP:D-fructose 6-phosphotransferase, EC 2.7.1.1, 2.7.1.2
   D-Fructose + ITP -> H+ + IDP + D-fructose-6-phosphate  (cytosol)
   Genes: PRDB01000009_1_21

7. dATP:D-fructose 6-phosphotransferase, EC 2.7.1.1, 2.7.1.2
   D-Fructose + dATP -> H+ + D-fructose-6-phosphate + dADP  (cytosol)
   Genes: PRDB01000009_1_21

8. ATP:D-mannose 6-phosphotransferase, EC 2.7.1.1, 2.7.1.2
   ATP + D-Mannose -> H+ + ADP + D-mannose-6-phosphate  (cytosol)
   Genes: PRDB01000009_1_21

9. ITP:D-mannose 6-phosphotransferase, EC 2.7.1.1, 2.7.1.2
   ITP + D-Mannose -> H+ + IDP + D-mannose-6-phosphate  (cytosol)
   Genes: PRDB01000009_1_21

10. dATP:D-mannose 6-phosphotransferase, EC 2.7.1.1, 2.7.1.2
   dATP + D-Mannose -> H+ + D-mannose-6-phosphate + dADP  (cytosol)
   Genes: PRDB01000009_1_21

11. ATP:D-glucosamine 6-phosphotransferase, EC 2.7.1.1, 2.7.1.2
   ATP + GLUM -> H+ + ADP + D-Glucosamine phosphate  (cytosol)
   Genes: PRDB01000009_1_21

12. ITP:D-glucosamine 6-phosphotransferase, EC 2.7.1.1, 2.7.1.2
   ITP + GLUM -> H+ + IDP + D-Glucosamine phosphate  (cytosol)
   Genes: PRDB01000009_1_21

13. dATP:D-glucosamine 6-phosphotransferase, EC 2.7.1.1, 2.7.1.2
   dATP + GLUM -> H+ + D-Glucosamine phosphate + dADP  (cytosol)
   Genes: PRDB01000009_1_21

14. ATP:D-hexose 6-phosphotransferase, EC 2.7.1.1, 2.7.1.2
   ATP + D-Hexose -> ADP + D-Hexose 6-phosphate  (cytosol)
   Genes: PRDB01000009_1_21

15. ITP:D-hexose 6-phosphotransferase, EC 2.7.1.1, 2.7.1.2
   ITP + D-Hexose -> IDP + D-Hexose 6-phosphate  (cytosol)
   Genes: PRDB01000009_1_21

16. dATP:D-hexose 6-phosphotransferase, EC 2.7.1.1, 2.7.1.2
   dATP + D-Hexose -> dADP + D-Hexose 6-phosphate  (cytosol)
   Genes: PRDB01000009_1_21

17. ATP:D-hexose 6-phosphotransferase, EC 2.7.1.1, 2.7.1.2
   ATP + Sorbitol -> H+ + ADP + Sorbitol 6-phosphate  (cytosol)
   Genes: PRDB01000009_1_21

18. ITP:D-hexose 6-phosphotransferase, EC 2.7.1.1, 2.7.1.2
   ITP + Sorbitol -> H+ + IDP + Sorbitol 6-phosphate  (cytosol)
   Genes: PRDB01000009_1_21

19. dATP:D-hexose 6-phosphotransferase, EC 2.7.1.1, 2.7.1.2
   Sorbitol + dATP -> H+ + dADP + Sorbitol 6-phosphate  (cytosol)
   Genes: PRDB01000009_1_21

20. R06103, EC 3.2.1.28
   H2O + TRHL -> 2 ALPHA-D-GLUCOSE  (cytosol)
   Genes: PRDB01000002_1_318 or PRDB01000025_1_52

21. ITP:D-glucose 6-phosphotransferase, EC 2.7.1.1, 2.7.1.2
   ITP + ALPHA-D-GLUCOSE -> H+ + IDP + 6-O-phosphonato-alpha-D-glucopyranose  (cytosol)
   Genes: PRDB01000009_1_21

22. dATP:D-glucose 6-phosphotransferase, EC 2.7.1.1, 2.7.1.2
   dATP + ALPHA-D-GLUCOSE -> H+ + dADP + 6-O-phosphonato-alpha-D-glucopyranose  (cytosol)
   Genes: PRDB01000009_1_21

23. ATP:alpha-D-glucose 6-phosphotransferase, EC 2.7.1.1, 2.7.1.2
   ATP + ALPHA-D-GLUCOSE -> H+ + ADP + 6-O-phosphonato-alpha-D-glucopyranose  (cytosol)
   Genes: PRDB01000009_1_21

24. ATP:D-fructose 6-phosphotransferase, EC 2.7.1.1, 2.7.1.2
   ATP + D-Fructose -> H+ + ADP + 6-O-phosphonato-beta-D-fructofuranose  (cytosol)
   Genes: PRDB01000006_1_285 or PRDB01000008_1_246 or PRDB01000009_1_21

25. ITP:D-fructose 6-phosphotransferase, EC 2.7.1.1, 2.7.1.2
   D-Fructose + ITP -> H+ + IDP + 6-O-phosphonato-beta-D-fructofuranose  (cytosol)
   Genes: PRDB01000009_1_21

26. dATP:D-fructose 6-phosphotransferase, EC 2.7.1.1, 2.7.1.2
   D-Fructose + dATP -> H+ + dADP + 6-O-phosphonato-beta-D-fructofuranose  (cytosol)
   Genes: PRDB01000009_1_21

27. ATP:D-mannose 6-phosphotransferase, EC 2.7.1.1, 2.7.1.2
   ATP + ALPHA-D-MANNOSE -> H+ + ADP + D-mannose-6-phosphate  (cytosol)
   Genes: PRDB01000009_1_21

28. ATP:D-mannose 6-phosphotransferase, EC 2.7.1.1, 2.7.1.2
   ATP + beta-D-Mannose -> H+ + ADP + D-mannose-6-phosphate  (cytosol)
   Genes: PRDB01000009_1_21

29. ITP:D-mannose 6-phosphotransferase, EC 2.7.1.1, 2.7.1.2
   ITP + ALPHA-D-MANNOSE -> H+ + IDP + D-mannose-6-phosphate  (cytosol)
   Genes: PRDB01000009_1_21

30. ITP:D-mannose 6-phosphotransferase, EC 2.7.1.1, 2.7.1.2
   ITP + beta-D-Mannose -> H+ + IDP + D-mannose-6-phosphate  (cytosol)
   Genes: PRDB01000009_1_21

31. dATP:D-mannose 6-phosphotransferase, EC 2.7.1.1, 2.7.1.2
   dATP + ALPHA-D-MANNOSE -> H+ + D-mannose-6-phosphate + dADP  (cytosol)
   Genes: PRDB01000009_1_21

32. dATP:D-mannose 6-phosphotransferase, EC 2.7.1.1, 2.7.1.2
   dATP + beta-D-Mannose -> H+ + D-mannose-6-phosphate + dADP  (cytosol)
   Genes: PRDB01000009_1_21

33. ATP:D-glucosamine 6-phosphotransferase, EC 2.7.1.1, 2.7.1.2
   ATP + beta-D-Glucosamine -> H+ + ADP + D-Glucosamine phosphate  (cytosol)
   Genes: PRDB01000009_1_21

34. ITP:D-glucosamine 6-phosphotransferase, EC 2.7.1.1, 2.7.1.2
   ITP + beta-D-Glucosamine -> H+ + IDP + D-Glucosamine phosphate  (cytosol)
   Genes: PRDB01000009_1_21

35. dATP:D-glucosamine 6-phosphotransferase, EC 2.7.1.1, 2.7.1.2
   dATP + beta-D-Glucosamine -> H+ + D-Glucosamine phosphate + dADP  (cytosol)
   Genes: PRDB01000009_1_21

36. ATP:D-fructose 6-phosphotransferase, EC 2.7.1.1, 2.7.1.2
   ATP + FRUCTOSE -> H+ + ADP + 6-O-phosphonato-beta-D-fructofuranose  (cytosol)
   Genes: PRDB01000006_1_285 or PRDB01000008_1_246 or PRDB01000009_1_21

37. Trehalase, EC 3.2.1.28
   H2O + TRHL -> 2 beta-D-Glucose  (cytosol)
   Genes: PRDB01000002_1_318 or PRDB01000025_1_52

38. ATP:beta-D-glucose 6-phosphotransferase, EC 2.7.1.1, 2.7.1.2
   beta-D-Glucose + ATP -> H+ + ADP + beta-D-Glucose 6-phosphate  (cytosol)
   Genes: PRDB01000009_1_21

39. ITP:D-glucose 6-phosphotransferase, EC 2.7.1.1, 2.7.1.2
   beta-D-Glucose + ITP -> H+ + IDP + beta-D-Glucose 6-phosphate  (cytosol)
   Genes: PRDB01000009_1_21

40. dATP:D-glucose 6-phosphotransferase, EC 2.7.1.1, 2.7.1.2
   beta-D-Glucose + dATP -> H+ + dADP + beta-D-Glucose 6-phosphate  (cytosol)
   Genes: PRDB01000009_1_21

Genes: PRDB01000002_1_318, PRDB01000025_1_52, PRDB01000009_1_21, PRDB01000006_1_285, PRDB01000008_1_246